Lactobacillus plantarum strain Nizo3894 (Tjmoutinho/Lactobacillus): Anthocyanin biosynthesis
Organism: Lactiplantibacillus plantarum
6 reactions and 1 gene.
The model file names no subsystems; reactions are grouped by the subsystem or pathway that their identifiers have in BiGG, VMH, KEGG or MetaCyc, so a group may be only a fragment of its pathway.

1. hydroxycinnamoyl-CoA:anthocyanidin 3,5-diglucoside 5-O-glucoside-6'''-O-hydroxycinnamoyltransferase, EC 2.3.1.153
   4-Coumaroyl-CoA + Pelargonin ⇌ CoA + Pelargonidin 3-O-beta-D-glucoside 5-O-(6-coumaroyl-beta-D-glucoside)  (cytosol)
   Genes: 1590_._223_._peg_._471

2. hydroxycinnamoyl-CoA:anthocyanidin 3,5-diglucoside 5-O-glucoside-6'''-O-hydroxycinnamoyltransferase, EC 2.3.1.153
   Caffeoyl-CoA + Cyanin ⇌ CoA + Cyanidin 3-glucoside 5-caffeoylglucoside  (cytosol)
   Genes: 1590_._223_._peg_._471

3. hydroxycinnamoyl-CoA:anthocyanidin 3,5-diglucoside 5-O-glucoside-6'''-O-hydroxycinnamoyltransferase, EC 2.3.1.153
   Caffeoyl-CoA + Delphin ⇌ CoA + Delphinidin 3-glucoside 5-caffoyl-glucoside  (cytosol)
   Genes: 1590_._223_._peg_._471

4. hydroxycinnamoyl-CoA:anthocyanidin 3,5-diglucoside 5-O-glucoside-6'''-O-hydroxycinnamoyltransferase, EC 2.3.1.153
   4-Coumaroyl-CoA + Delphin ⇌ CoA + Delphinidin 3-O-beta-D-glucoside 5-O-(6-coumaroyl-beta-D-glucoside)  (cytosol)
   Genes: 1590_._223_._peg_._471

5. hydroxycinnamoyl-CoA:anthocyanidin 3,5-diglucoside 5-O-glucoside-6'''-O-hydroxycinnamoyltransferase, EC 2.3.1.153
   Caffeoyl-CoA + Pelargonin ⇌ CoA + Pelargonidin 3-glucoside 5-caffeoylglucoside  (cytosol)
   Genes: 1590_._223_._peg_._471

6. hydroxycinnamoyl-CoA:anthocyanidin 3,5-diglucoside 5-O-glucoside-6'''-O-hydroxycinnamoyltransferase, EC 2.3.1.153
   4-Coumaroyl-CoA + Cyanin ⇌ CoA + Cyanidin 3-O-beta-D-glucoside 5-O-(6-coumaroyl-beta-D-glucoside)  (cytosol)
   Genes: 1590_._223_._peg_._471